Streptomycin biosynthesis in an organism or community that the file does not name
Subsystem of GCM_P1_P3 (itsamit/GCM), a genome-scale metabolic model of an organism or community that the file does not name. It holds 10 reactions and 7 genes.
The model file names no subsystems; reactions are grouped by the subsystem or pathway that their identifiers have in BiGG, VMH, KEGG or MetaCyc, so a group may be only a fragment of its pathway.

1. 1D myo Inositol 3 phosphate phosphohydrolase (rxn00883_c0ml), EC 3.1.3.25
   Inositol + H2O => Phosphate + L-Inositol  (c0ml)
   Genes: fig|6666666.1000594.peg.278 or fig|6666666.1000594.peg.436

2. dTTP:alpha-D-glucose-1-phosphate thymidylyltransferase (rxn01675_c0ml), EC 2.7.7.24
   Glucose-1-phosphate + TTP => dTDPglucose + PPi  (c0ml)
   Genes: unknown gene

3. dTDPglucose 4,6-hydro-lyase (rxn01997_c0ml), EC 4.2.1.46
   dTDPglucose => dTDP-4-oxo-6-deoxy-D-glucose + H2O  (c0ml)
   Genes: unknown gene

4. dTDP-4-dehydro-6-deoxy-D-glucose 3,5-epimerase (rxn02000_c0ml), EC 5.1.3.13
   dTDP-4-oxo-6-deoxy-D-glucose => dTDP-4-oxo-L-rhamnose  (c0ml)
   Genes: unknown gene

5. dTDP-6-deoxy-L-mannose:NADP+ 4-oxidoreductase (rxn02003_c0ml), EC 1.1.1.133
   dTDP-4-oxo-L-rhamnose + NADPH + H+ => dTDP-rhamnose + NADP  (c0ml)
   Genes: unknown gene

6. dTTP:alpha-D-glucose-1-phosphate thymidylyltransferase (rxn01675_c0csp), EC 2.7.7.24
   Glucose-1-phosphate + TTP <=> PPi + dTDPglucose  (c0csp)
   Genes: fig|6666666.1000126.peg.3423

7. dTDPglucose 4,6-hydro-lyase (rxn01997_c0csp), EC 4.2.1.46
   dTDPglucose => H2O + dTDP-4-oxo-6-deoxy-D-glucose  (c0csp)
   Genes: fig|6666666.1000126.peg.3419

8. dTDP-4-dehydro-6-deoxy-D-glucose 3,5-epimerase (rxn02000_c0csp), EC 5.1.3.13
   dTDP-4-oxo-6-deoxy-D-glucose <=> dTDP-4-oxo-L-rhamnose  (c0csp)
   Genes: fig|6666666.1000126.peg.3421

9. dTDP-6-deoxy-L-mannose:NADP+ 4-oxidoreductase (rxn02003_c0csp), EC 1.1.1.133
   dTDP-rhamnose + NADP <=> NADPH + H+ + dTDP-4-oxo-L-rhamnose  (c0csp)
   Genes: fig|6666666.1000126.peg.3420 or fig|6666666.1000126.peg.3420

10. 1D myo Inositol 3 phosphate phosphohydrolase (rxn00883_c0csp), EC 3.1.3.25
   Inositol + H2O => Phosphate + L-Inositol  (c0csp)
   Genes: fig|6666666.1000126.peg.1191